One subsystem of GCF_009874205.1 (pascalaldo/bigg_models_data), a genome-scale metabolic model of an organism or community that the file does not name: 3 reactions and 3 genes.
The model file names no subsystems; reactions are grouped by the subsystem or pathway that their identifiers have in BiGG, VMH, KEGG or MetaCyc, so a group may be only a fragment of its pathway.

1. Alcohol dehydrogenase  glycerol  NADP, EC 1.1.1.2, 1.1.1.21, 1.1.1.372, 1.1.1.72
   D-Glyceraldehyde + H+ + NADPH <=> Glycerol + NADP+  (cytosol)
   Genes: CLOINNGCF_009874205_03410

2. Dihydroxyacetone kinase, EC 2.7.1.29
   ATP + Dihydroxyacetone => ADP + Dihydroxyacetone phosphate + H+  (cytosol)
   Genes: CLOINNGCF_009874205_16200

3. D-Glyceraldehyde dehydrogenase, EC 1.2.1.3
   D-Glyceraldehyde + H2O + NAD+ => (R)-Glycerate + 2 H+ + NADH  (cytosol)
   Genes: CLOINNGCF_009874205_19610

Genes: CLOINNGCF_009874205_03410, CLOINNGCF_009874205_16200, CLOINNGCF_009874205_19610

Subsystem: Glycerolipid metabolism